One subsystem of The Consensus Genome-Scale Metabolic Model of Yeast (hongzhonglu/digital_cell_course), a genome-scale metabolic model of Saccharomyces cerevisiae S288C: 79 reactions and 13 genes.

1. glycerol-3-phosphate dehydrogenase (NAD), EC 1.1.1.8
   dihydroxyacetone phosphate + H+ + NADH => glycerol 3-phosphate + NAD  (cytoplasm)
   Genes: GPD1 or GPD2
   Evidence: PMID 8196651
   KEGG R00842; MetaNetX MNXR99876

2. glycerol-3-phosphate dehydrogenase (NAD), EC 1.1.1.8
   dihydroxyacetone phosphate + H+ + NADH => glycerol 3-phosphate + NAD  (mitochondrion)
   Genes: GPD2
   KEGG R00842; MetaNetX MNXR99876

3. PS synthase (1-18:1, 2-16:1), ER membrane, EC 2.7.8.8
   CDP-diacylglycerol (1-18:1, 2-16:1) + L-serine => 2 H+ + CMP + phosphatidyl-L-serine (1-18:1, 2-16:1)  (endoplasmic reticulum membrane)
   Genes: CHO1
   Evidence: PMID 22345606
   Note: model.S(1281,1141) curated (PR #222)

4. PS synthase (1-16:1, 2-18:1), ER membrane, EC 2.7.8.8
   CDP-diacylglycerol (1-16:1, 2-18:1) + L-serine => 2 H+ + CMP + phosphatidyl-L-serine (1-16:1, 2-18:1)  (endoplasmic reticulum membrane)
   Genes: CHO1
   Evidence: PMID 22345606
   Note: model.S(1281,1143) curated (PR #222)

5. PS synthase (1-18:1, 2-18:1), ER membrane, EC 2.7.8.8
   CDP-diacylglycerol (1-18:1, 2-18:1) + L-serine => 2 H+ + CMP + phosphatidyl-L-serine (1-18:1, 2-18:1)  (endoplasmic reticulum membrane)
   Genes: CHO1
   Evidence: PMID 22345606
   Note: model.S(1281,1145) curated (PR #222)

6. PS decarboxylase (1-16:0, 2-16:1), mitochondrial membrane, EC 4.1.1.65
   phosphatidyl-L-serine (1-16:0, 2-16:1) => carbon dioxide + phosphatidylethanolamine (1-16:0, 2-16:1)  (mitochondrial membrane)
   Genes: PSD1
   Evidence: PMID 22345606
   Note: model.S(1588,1156) curated (PR #222)

7. PS decarboxylase (1-16:1, 2-16:1), mitochondrial membrane, EC 4.1.1.65
   phosphatidyl-L-serine (1-16:1, 2-16:1) => carbon dioxide + phosphatidylethanolamine (1-16:1, 2-16:1)  (mitochondrial membrane)
   Genes: PSD1
   Evidence: PMID 22345606
   Note: model.S(1588,1157) curated (PR #222)

8. PS decarboxylase (1-18:0, 2-16:1), mitochondrial membrane, EC 4.1.1.65
   phosphatidyl-L-serine (1-18:0, 2-16:1) => carbon dioxide + phosphatidylethanolamine (1-18:0, 2-16:1)  (mitochondrial membrane)
   Genes: PSD1
   Evidence: PMID 22345606
   Note: model.S(1588,1158) curated (PR #222)

9. PS decarboxylase (1-18:1, 2-16:1), mitochondrial membrane, EC 4.1.1.65
   phosphatidyl-L-serine (1-18:1, 2-16:1) => carbon dioxide + phosphatidylethanolamine (1-18:1, 2-16:1)  (mitochondrial membrane)
   Genes: PSD1
   Evidence: PMID 22345606
   Note: model.S(1588,1159) curated (PR #222)

10. PS decarboxylase (1-16:0, 2-18:1), mitochondrial membrane, EC 4.1.1.65
   phosphatidyl-L-serine (1-16:0, 2-18:1) => carbon dioxide + phosphatidylethanolamine (1-16:0, 2-18:1)  (mitochondrial membrane)
   Genes: PSD1
   Evidence: PMID 22345606
   Note: model.S(1588,1160) curated (PR #222)

11. PS decarboxylase (1-16:1, 2-18:1), mitochondrial membrane, EC 4.1.1.65
   phosphatidyl-L-serine (1-16:1, 2-18:1) => carbon dioxide + phosphatidylethanolamine (1-16:1, 2-18:1)  (mitochondrial membrane)
   Genes: PSD1
   Evidence: PMID 22345606
   Note: model.S(1588,1161) curated (PR #222)

12. PS decarboxylase (1-18:0, 2-18:1), mitochondrial membrane, EC 4.1.1.65
   phosphatidyl-L-serine (1-18:0, 2-18:1) => carbon dioxide + phosphatidylethanolamine (1-18:0, 2-18:1)  (mitochondrial membrane)
   Genes: PSD1
   Evidence: PMID 22345606
   Note: model.S(1588,1162) curated (PR #222)

13. PS decarboxylase (1-18:1, 2-18:1), mitochondrial membrane, EC 4.1.1.65
   phosphatidyl-L-serine (1-18:1, 2-18:1) => carbon dioxide + phosphatidylethanolamine (1-18:1, 2-18:1)  (mitochondrial membrane)
   Genes: PSD1
   Evidence: PMID 22345606
   Note: model.S(1588,1163) curated (PR #222)

14. PE methyltransferase (1-16:0, 2-16:1), ER membrane, EC 2.1.1.17, 2.1.1.71
   phosphatidylethanolamine (1-16:0, 2-16:1) + S-adenosyl-L-methionine => H+ + S-adenosyl-L-homocysteine + phosphatidyl-N-methylethanolamine (1-16:0, 2-16:1)  (endoplasmic reticulum membrane)
   Genes: CHO2 or OPI3
   Evidence: PMID 22345606

15. phosphatidyl-N-methylethanolamine methyltransferase (1-16:0, 2-16:1), ER membrane, EC 2.1.1.17, 2.1.1.71
   S-adenosyl-L-methionine + phosphatidyl-N-methylethanolamine (1-16:0, 2-16:1) => H+ + S-adenosyl-L-homocysteine + phosphatidyl-N,N-dimethylethanolamine (1-16:0, 2-16:1)  (endoplasmic reticulum membrane)
   Genes: OPI3
   Evidence: PMID 22345606

16. phosphatidyl-N,N-dimethylethanolamine methyltransferase (1-16:0, 2-16:1), ER membrane, EC 2.1.1.17, 2.1.1.71
   S-adenosyl-L-methionine + phosphatidyl-N,N-dimethylethanolamine (1-16:0, 2-16:1) => H+ + S-adenosyl-L-homocysteine + phosphatidylcholine (1-16:0, 2-16:1)  (endoplasmic reticulum membrane)
   Genes: OPI3
   Evidence: PMID 22345606

17. PE methyltransferase (1-16:1, 2-16:1), ER membrane, EC 2.1.1.17, 2.1.1.71
   S-adenosyl-L-methionine + phosphatidylethanolamine (1-16:1, 2-16:1) => H+ + S-adenosyl-L-homocysteine + phosphatidyl-N-methylethanolamine (1-16:1, 2-16:1)  (endoplasmic reticulum membrane)
   Genes: CHO2 or OPI3
   Evidence: PMID 22345606

18. phosphatidyl-N-methylethanolamine methyltransferase (1-16:1, 2-16:1), ER membrane, EC 2.1.1.17, 2.1.1.71
   S-adenosyl-L-methionine + phosphatidyl-N-methylethanolamine (1-16:1, 2-16:1) => H+ + S-adenosyl-L-homocysteine + phosphatidyl-N,N-dimethylethanolamine (1-16:1, 2-16:1)  (endoplasmic reticulum membrane)
   Genes: OPI3
   Evidence: PMID 22345606

19. phosphatidyl-N,N-dimethylethanolamine methyltransferase (1-16:1, 2-16:1), ER membrane, EC 2.1.1.17, 2.1.1.71
   S-adenosyl-L-methionine + phosphatidyl-N,N-dimethylethanolamine (1-16:1, 2-16:1) => H+ + S-adenosyl-L-homocysteine + phosphatidylcholine (1-16:1, 2-16:1)  (endoplasmic reticulum membrane)
   Genes: OPI3
   Evidence: PMID 22345606

20. PE methyltransferase (1-18:0, 2-16:1), ER membrane, EC 2.1.1.17, 2.1.1.71
   S-adenosyl-L-methionine + phosphatidylethanolamine (1-18:0, 2-16:1) => H+ + S-adenosyl-L-homocysteine + phosphatidyl-N-methylethanolamine (1-18:0, 2-16:1)  (endoplasmic reticulum membrane)
   Genes: CHO2 or OPI3
   Evidence: PMID 22345606

21. phosphatidyl-N-methylethanolamine methyltransferase (1-18:0, 2-16:1), ER membrane, EC 2.1.1.17, 2.1.1.71
   S-adenosyl-L-methionine + phosphatidyl-N-methylethanolamine (1-18:0, 2-16:1) => H+ + S-adenosyl-L-homocysteine + phosphatidyl-N,N-dimethylethanolamine (1-18:0, 2-16:1)  (endoplasmic reticulum membrane)
   Genes: OPI3
   Evidence: PMID 22345606

22. phosphatidyl-N,N-dimethylethanolamine methyltransferase (1-18:0, 2-16:1), ER membrane, EC 2.1.1.17, 2.1.1.71
   S-adenosyl-L-methionine + phosphatidyl-N,N-dimethylethanolamine (1-18:0, 2-16:1) => H+ + S-adenosyl-L-homocysteine + phosphatidylcholine (1-18:0, 2-16:1)  (endoplasmic reticulum membrane)
   Genes: OPI3
   Evidence: PMID 22345606

23. PE methyltransferase (1-18:1, 2-16:1), ER membrane, EC 2.1.1.17, 2.1.1.71
   S-adenosyl-L-methionine + phosphatidylethanolamine (1-18:1, 2-16:1) => H+ + S-adenosyl-L-homocysteine + phosphatidyl-N-methylethanolamine (1-18:1, 2-16:1)  (endoplasmic reticulum membrane)
   Genes: CHO2 or OPI3
   Evidence: PMID 22345606

24. phosphatidyl-N-methylethanolamine methyltransferase (1-18:1, 2-16:1), ER membrane, EC 2.1.1.17, 2.1.1.71
   S-adenosyl-L-methionine + phosphatidyl-N-methylethanolamine (1-18:1, 2-16:1) => H+ + S-adenosyl-L-homocysteine + phosphatidyl-N,N-dimethylethanolamine (1-18:1, 2-16:1)  (endoplasmic reticulum membrane)
   Genes: OPI3
   Evidence: PMID 22345606

25. phosphatidyl-N,N-dimethylethanolamine methyltransferase (1-18:1, 2-16:1), ER membrane, EC 2.1.1.17, 2.1.1.71
   S-adenosyl-L-methionine + phosphatidyl-N,N-dimethylethanolamine (1-18:1, 2-16:1) => H+ + S-adenosyl-L-homocysteine + phosphatidylcholine (1-18:1, 2-16:1)  (endoplasmic reticulum membrane)
   Genes: OPI3
   Evidence: PMID 22345606

26. PE methyltransferase (1-16:0, 2-18:1), ER membrane, EC 2.1.1.17, 2.1.1.71
   S-adenosyl-L-methionine + phosphatidylethanolamine (1-16:0, 2-18:1) => H+ + S-adenosyl-L-homocysteine + phosphatidyl-N-methylethanolamine (1-16:0, 2-18:1)  (endoplasmic reticulum membrane)
   Genes: CHO2 or OPI3
   Evidence: PMID 22345606

27. phosphatidyl-N-methylethanolamine methyltransferase (1-16:0, 2-18:1), ER membrane, EC 2.1.1.17, 2.1.1.71
   S-adenosyl-L-methionine + phosphatidyl-N-methylethanolamine (1-16:0, 2-18:1) => H+ + S-adenosyl-L-homocysteine + phosphatidyl-N,N-dimethylethanolamine (1-16:0, 2-18:1)  (endoplasmic reticulum membrane)
   Genes: OPI3
   Evidence: PMID 22345606

28. phosphatidyl-N,N-dimethylethanolamine methyltransferase (1-16:0, 2-18:1), ER membrane, EC 2.1.1.17, 2.1.1.71
   S-adenosyl-L-methionine + phosphatidyl-N,N-dimethylethanolamine (1-16:0, 2-18:1) => H+ + S-adenosyl-L-homocysteine + phosphatidylcholine (1-16:0, 2-18:1)  (endoplasmic reticulum membrane)
   Genes: OPI3
   Evidence: PMID 22345606

29. PE methyltransferase (1-16:1, 2-18:1), ER membrane, EC 2.1.1.17, 2.1.1.71
   S-adenosyl-L-methionine + phosphatidylethanolamine (1-16:1, 2-18:1) => H+ + S-adenosyl-L-homocysteine + phosphatidyl-N-methylethanolamine (1-16:1, 2-18:1)  (endoplasmic reticulum membrane)
   Genes: CHO2 or OPI3
   Evidence: PMID 22345606

30. phosphatidyl-N-methylethanolamine methyltransferase (1-16:1, 2-18:1), ER membrane, EC 2.1.1.17, 2.1.1.71
   S-adenosyl-L-methionine + phosphatidyl-N-methylethanolamine (1-16:1, 2-18:1) => H+ + S-adenosyl-L-homocysteine + phosphatidyl-N,N-dimethylethanolamine (1-16:1, 2-18:1)  (endoplasmic reticulum membrane)
   Genes: OPI3
   Evidence: PMID 22345606

31. phosphatidyl-N,N-dimethylethanolamine methyltransferase (1-16:1, 2-18:1), ER membrane, EC 2.1.1.17, 2.1.1.71
   S-adenosyl-L-methionine + phosphatidyl-N,N-dimethylethanolamine (1-16:1, 2-18:1) => H+ + S-adenosyl-L-homocysteine + phosphatidylcholine (1-16:1, 2-18:1)  (endoplasmic reticulum membrane)
   Genes: OPI3
   Evidence: PMID 22345606

32. PE methyltransferase (1-18:0, 2-18:1), ER membrane, EC 2.1.1.17, 2.1.1.71
   S-adenosyl-L-methionine + phosphatidylethanolamine (1-18:0, 2-18:1) => H+ + S-adenosyl-L-homocysteine + phosphatidyl-N-methylethanolamine (1-18:0, 2-18:1)  (endoplasmic reticulum membrane)
   Genes: CHO2 or OPI3
   Evidence: PMID 22345606

33. phosphatidyl-N-methylethanolamine methyltransferase (1-18:0, 2-18:1), ER membrane, EC 2.1.1.17, 2.1.1.71
   S-adenosyl-L-methionine + phosphatidyl-N-methylethanolamine (1-18:0, 2-18:1) => H+ + S-adenosyl-L-homocysteine + phosphatidyl-N,N-dimethylethanolamine (1-18:0, 2-18:1)  (endoplasmic reticulum membrane)
   Genes: OPI3
   Evidence: PMID 22345606

34. phosphatidyl-N,N-dimethylethanolamine methyltransferase (1-18:0, 2-18:1), ER membrane, EC 2.1.1.17, 2.1.1.71
   S-adenosyl-L-methionine + phosphatidyl-N,N-dimethylethanolamine (1-18:0, 2-18:1) => H+ + S-adenosyl-L-homocysteine + phosphatidylcholine (1-18:0, 2-18:1)  (endoplasmic reticulum membrane)
   Genes: OPI3
   Evidence: PMID 22345606

35. PE methyltransferase (1-18:1, 2-18:1), ER membrane, EC 2.1.1.17, 2.1.1.71
   S-adenosyl-L-methionine + phosphatidylethanolamine (1-18:1, 2-18:1) => H+ + S-adenosyl-L-homocysteine + phosphatidyl-N-methylethanolamine (1-18:1, 2-18:1)  (endoplasmic reticulum membrane)
   Genes: CHO2 or OPI3
   Evidence: PMID 22345606

36. phosphatidyl-N-methylethanolamine methyltransferase (1-18:1, 2-18:1), ER membrane, EC 2.1.1.17, 2.1.1.71
   S-adenosyl-L-methionine + phosphatidyl-N-methylethanolamine (1-18:1, 2-18:1) => H+ + S-adenosyl-L-homocysteine + phosphatidyl-N,N-dimethylethanolamine (1-18:1, 2-18:1)  (endoplasmic reticulum membrane)
   Genes: OPI3
   Evidence: PMID 22345606

37. phosphatidyl-N,N-dimethylethanolamine methyltransferase (1-18:1, 2-18:1), ER membrane, EC 2.1.1.17, 2.1.1.71
   S-adenosyl-L-methionine + phosphatidyl-N,N-dimethylethanolamine (1-18:1, 2-18:1) => H+ + S-adenosyl-L-homocysteine + phosphatidylcholine (1-18:1, 2-18:1)  (endoplasmic reticulum membrane)
   Genes: OPI3
   Evidence: PMID 22345606

38. DAG kinase (1-16:0, 2-16:1), ER membrane, EC 2.7.1.174
   H+ + diglyceride (1-16:0, 2-16:1) + CTP => phosphatidate (1-16:0, 2-16:1) + CDP  (endoplasmic reticulum membrane)
   Genes: DGK1
   Evidence: PMID 22345606
   Note: model.S(1281,1204) curated (PR #222)

39. CDP-diacylglycerol synthase (1-16:0, 2-16:1), ER membrane, EC 2.7.7.41
   H+ + phosphatidate (1-16:0, 2-16:1) + CTP <=> diphosphate + CDP-diacylglycerol (1-16:0, 2-16:1)  (endoplasmic reticulum membrane)
   Genes: CDS1
   Evidence: PMID 22345606

40. PS synthase (1-16:0, 2-16:1), ER membrane, EC 2.7.8.8
   CDP-diacylglycerol (1-16:0, 2-16:1) + L-serine => 2 H+ + CMP + phosphatidyl-L-serine (1-16:0, 2-16:1)  (endoplasmic reticulum membrane)
   Genes: CHO1
   Evidence: PMID 22345606
   Note: model.S(1281,1138) curated (PR #222)

41. DAG kinase (1-16:1, 2-16:1), ER membrane, EC 2.7.1.174
   H+ + diglyceride (1-16:1, 2-16:1) + CTP => phosphatidate (1-16:1, 2-16:1) + CDP  (endoplasmic reticulum membrane)
   Genes: DGK1
   Evidence: PMID 22345606
   Note: model.S(1281,1205) curated (PR #222)

42. CDP-diacylglycerol synthase (1-16:1, 2-16:1), ER membrane, EC 2.7.7.41
   H+ + phosphatidate (1-16:1, 2-16:1) + CTP <=> diphosphate + CDP-diacylglycerol (1-16:1, 2-16:1)  (endoplasmic reticulum membrane)
   Genes: CDS1
   Evidence: PMID 22345606

43. PS synthase (1-16:1, 2-16:1), ER membrane, EC 2.7.8.8
   CDP-diacylglycerol (1-16:1, 2-16:1) + L-serine => 2 H+ + CMP + phosphatidyl-L-serine (1-16:1, 2-16:1)  (endoplasmic reticulum membrane)
   Genes: CHO1
   Evidence: PMID 22345606
   Note: model.S(1281,1139) curated (PR #222)

44. DAG kinase (1-18:0, 2-16:1), ER membrane, EC 2.7.1.174
   H+ + diglyceride (1-18:0, 2-16:1) + CTP => phosphatidate (1-18:0, 2-16:1) + CDP  (endoplasmic reticulum membrane)
   Genes: DGK1
   Evidence: PMID 22345606
   Note: model.S(1281,1206) curated (PR #222)

45. CDP-diacylglycerol synthase (1-18:0, 2-16:1), ER membrane, EC 2.7.7.41
   H+ + phosphatidate (1-18:0, 2-16:1) + CTP <=> diphosphate + CDP-diacylglycerol (1-18:0, 2-16:1)  (endoplasmic reticulum membrane)
   Genes: CDS1
   Evidence: PMID 22345606

46. PS synthase (1-18:0, 2-16:1), ER membrane, EC 2.7.8.8
   CDP-diacylglycerol (1-18:0, 2-16:1) + L-serine => 2 H+ + CMP + phosphatidyl-L-serine (1-18:0, 2-16:1)  (endoplasmic reticulum membrane)
   Genes: CHO1
   Evidence: PMID 22345606
   Note: model.S(1281,1140) curated (PR #222)

47. DAG kinase (1-18:1, 2-16:1), ER membrane, EC 2.7.1.174
   H+ + diglyceride (1-18:1, 2-16:1) + CTP => phosphatidate (1-18:1, 2-16:1) + CDP  (endoplasmic reticulum membrane)
   Genes: DGK1
   Evidence: PMID 22345606
   Note: model.S(1281,1207) curated (PR #222)

48. DAG kinase (1-16:0, 2-18:1), ER membrane, EC 2.7.1.174
   H+ + diglyceride (1-16:0, 2-18:1) + CTP => phosphatidate (1-16:0, 2-18:1) + CDP  (endoplasmic reticulum membrane)
   Genes: DGK1
   Evidence: PMID 22345606
   Note: model.S(1281,1208) curated (PR #222)

49. CDP-diacylglycerol synthase (1-16:0, 2-18:1), ER membrane, EC 2.7.7.41
   H+ + phosphatidate (1-16:0, 2-18:1) + CTP <=> diphosphate + CDP-diacylglycerol (1-16:0, 2-18:1)  (endoplasmic reticulum membrane)
   Genes: CDS1
   Evidence: PMID 22345606

50. PS synthase (1-16:0, 2-18:1), ER membrane, EC 2.7.8.8
   CDP-diacylglycerol (1-16:0, 2-18:1) + L-serine => 2 H+ + CMP + phosphatidyl-L-serine (1-16:0, 2-18:1)  (endoplasmic reticulum membrane)
   Genes: CHO1
   Evidence: PMID 22345606
   Note: model.S(1281,1142) curated (PR #222)

51. DAG kinase (1-16:1, 2-18:1), ER membrane, EC 2.7.1.174
   H+ + diglyceride (1-16:1, 2-18:1) + CTP => phosphatidate (1-16:1, 2-18:1) + CDP  (endoplasmic reticulum membrane)
   Genes: DGK1
   Evidence: PMID 22345606
   Note: model.S(1281,1209) curated (PR #222)

52. DAG kinase (1-18:0, 2-18:1), ER membrane, EC 2.7.1.174
   H+ + diglyceride (1-18:0, 2-18:1) + CTP => phosphatidate (1-18:0, 2-18:1) + CDP  (endoplasmic reticulum membrane)
   Genes: DGK1
   Evidence: PMID 22345606
   Note: model.S(1281,1210) curated (PR #222)

53. CDP-diacylglycerol synthase (1-18:0, 2-18:1), ER membrane, EC 2.7.7.41
   H+ + phosphatidate (1-18:0, 2-18:1) + CTP <=> diphosphate + CDP-diacylglycerol (1-18:0, 2-18:1)  (endoplasmic reticulum membrane)
   Genes: CDS1
   Evidence: PMID 22345606

54. PS synthase (1-18:0, 2-18:1), ER membrane, EC 2.7.8.8
   CDP-diacylglycerol (1-18:0, 2-18:1) + L-serine => 2 H+ + CMP + phosphatidyl-L-serine (1-18:0, 2-18:1)  (endoplasmic reticulum membrane)
   Genes: CHO1
   Evidence: PMID 22345606
   Note: model.S(1281,1144) curated (PR #222)

55. DAG kinase (1-18:1, 2-18:1), ER membrane, EC 2.7.1.174
   H+ + diglyceride (1-18:1, 2-18:1) + CTP => phosphatidate (1-18:1, 2-18:1) + CDP  (endoplasmic reticulum membrane)
   Genes: DGK1
   Evidence: PMID 22345606
   Note: model.S(1281,1211) curated (PR #222)

56. cholinephosphotransferase (1-16:0, 2-16:1), ER membrane, EC 2.7.8.1, 2.7.8.2
   diglyceride (1-16:0, 2-16:1) + CDP-choline => H+ + CMP + phosphatidylcholine (1-16:0, 2-16:1)  (endoplasmic reticulum membrane)
   Genes: EPT1 or CPT1
   Evidence: PMID 22345606

57. cholinephosphotransferase (1-16:1, 2-16:1), ER membrane, EC 2.7.8.1, 2.7.8.2
   diglyceride (1-16:1, 2-16:1) + CDP-choline => H+ + CMP + phosphatidylcholine (1-16:1, 2-16:1)  (endoplasmic reticulum membrane)
   Genes: EPT1 or CPT1
   Evidence: PMID 22345606

58. cholinephosphotransferase (1-18:0, 2-16:1), ER membrane, EC 2.7.8.1, 2.7.8.2
   diglyceride (1-18:0, 2-16:1) + CDP-choline => H+ + CMP + phosphatidylcholine (1-18:0, 2-16:1)  (endoplasmic reticulum membrane)
   Genes: EPT1 or CPT1
   Evidence: PMID 22345606

59. cholinephosphotransferase (1-18:1, 2-16:1), ER membrane, EC 2.7.8.1, 2.7.8.2
   diglyceride (1-18:1, 2-16:1) + CDP-choline => H+ + CMP + phosphatidylcholine (1-18:1, 2-16:1)  (endoplasmic reticulum membrane)
   Genes: EPT1 or CPT1
   Evidence: PMID 22345606

60. cholinephosphotransferase (1-16:0, 2-18:1), ER membrane, EC 2.7.8.1, 2.7.8.2
   diglyceride (1-16:0, 2-18:1) + CDP-choline => H+ + CMP + phosphatidylcholine (1-16:0, 2-18:1)  (endoplasmic reticulum membrane)
   Genes: EPT1 or CPT1
   Evidence: PMID 22345606

61. cholinephosphotransferase (1-16:1, 2-18:1), ER membrane, EC 2.7.8.1, 2.7.8.2
   diglyceride (1-16:1, 2-18:1) + CDP-choline => H+ + CMP + phosphatidylcholine (1-16:1, 2-18:1)  (endoplasmic reticulum membrane)
   Genes: EPT1 or CPT1
   Evidence: PMID 22345606

62. cholinephosphotransferase (1-18:0, 2-18:1), ER membrane, EC 2.7.8.1, 2.7.8.2
   diglyceride (1-18:0, 2-18:1) + CDP-choline => H+ + CMP + phosphatidylcholine (1-18:0, 2-18:1)  (endoplasmic reticulum membrane)
   Genes: EPT1 or CPT1
   Evidence: PMID 22345606

63. cholinephosphotransferase (1-18:1, 2-18:1), ER membrane, EC 2.7.8.1, 2.7.8.2
   diglyceride (1-18:1, 2-18:1) + CDP-choline => H+ + CMP + phosphatidylcholine (1-18:1, 2-18:1)  (endoplasmic reticulum membrane)
   Genes: EPT1 or CPT1
   Evidence: PMID 22345606

64. lysoPC acyltransferase (1-16:0, 2-16:1), mitochondrial membrane
   1-acylglycerophosphocholine (16:0) + palmitoleoyl-CoA(4-) => phosphatidylcholine (1-16:0, 2-16:1) + coenzyme A  (mitochondrial membrane)

65. lysoPC acyltransferase (1-16:0, 2-18:1), mitochondrial membrane
   1-acylglycerophosphocholine (16:0) + oleoyl-CoA => phosphatidylcholine (1-16:0, 2-18:1) + coenzyme A  (mitochondrial membrane)

66. lysoPC acyltransferase (1-16:1, 2-16:1), mitochondrial membrane
   1-acylglycerophosphocholine (16:1) + palmitoleoyl-CoA(4-) => phosphatidylcholine (1-16:1, 2-16:1) + coenzyme A  (mitochondrial membrane)

67. lysoPC acyltransferase (1-16:1, 2-18:1), mitochondrial membrane
   1-acylglycerophosphocholine (16:1) + oleoyl-CoA => phosphatidylcholine (1-16:1, 2-18:1) + coenzyme A  (mitochondrial membrane)

68. lysoPC acyltransferase (1-18:0, 2-16:1), mitochondrial membrane
   1-acylglycerophosphocholine (18:0) + palmitoleoyl-CoA(4-) => phosphatidylcholine (1-18:0, 2-16:1) + coenzyme A  (mitochondrial membrane)

69. lysoPC acyltransferase (1-18:0, 2-18:1), mitochondrial membrane
   1-acylglycerophosphocholine (18:0) + oleoyl-CoA => phosphatidylcholine (1-18:0, 2-18:1) + coenzyme A  (mitochondrial membrane)

70. lysoPC acyltransferase (1-18:1, 2-16:1), mitochondrial membrane
   1-acylglycerophosphocholine (18:1) + palmitoleoyl-CoA(4-) => phosphatidylcholine (1-18:1, 2-16:1) + coenzyme A  (mitochondrial membrane)

71. lysoPC acyltransferase (1-18:1, 2-18:1), mitochondrial membrane
   1-acylglycerophosphocholine (18:1) + oleoyl-CoA => phosphatidylcholine (1-18:1, 2-18:1) + coenzyme A  (mitochondrial membrane)

72. PC phospholipase B (1-16:1, 2-18:1), cell envelope, EC 3.1.1.5
   H2O + phosphatidylcholine (1-16:1, 2-18:1) => H+ + 1-acylglycerophosphocholine (16:1) + oleate  (cell envelope)
   Genes: PLB1
   Evidence: PMID 22345606

73. PG phospholipase C (1-16:0, 2-16:1), mitochondrial membrane, EC 3.1.4.-
   H2O + phosphatidylglycerol (1-16:0, 2-16:1) => 2 H+ + glycerol 3-phosphate + diglyceride (1-16:0, 2-16:1)  (mitochondrial membrane)
   Genes: PGC1
   Evidence: PMID 22345606
   Note: model.S(1588,1772) curated (PR #222)

74. PG phospholipase C (1-16:1, 2-16:1), mitochondrial membrane, EC 3.1.4.-
   H2O + phosphatidylglycerol (1-16:1, 2-16:1) => 2 H+ + glycerol 3-phosphate + diglyceride (1-16:1, 2-16:1)  (mitochondrial membrane)
   Genes: PGC1
   Evidence: PMID 22345606
   Note: model.S(1588,1773) curated (PR #222)

75. PG phospholipase C (1-18:0, 2-16:1), mitochondrial membrane, EC 3.1.4.-
   H2O + phosphatidylglycerol (1-18:0, 2-16:1) => 2 H+ + glycerol 3-phosphate + diglyceride (1-18:0, 2-16:1)  (mitochondrial membrane)
   Genes: PGC1
   Evidence: PMID 22345606
   Note: model.S(1588,1774) curated (PR #222)

76. PG phospholipase C (1-18:1, 2-16:1), mitochondrial membrane, EC 3.1.4.-
   H2O + phosphatidylglycerol (1-18:1, 2-16:1) => 2 H+ + glycerol 3-phosphate + diglyceride (1-18:1, 2-16:1)  (mitochondrial membrane)
   Genes: PGC1
   Evidence: PMID 22345606
   Note: model.S(1588,1775) curated (PR #222)

77. PG phospholipase C (1-16:0, 2-18:1), mitochondrial membrane, EC 3.1.4.-
   H2O + phosphatidylglycerol (1-16:0, 2-18:1) => 2 H+ + glycerol 3-phosphate + diglyceride (1-16:0, 2-18:1)  (mitochondrial membrane)
   Genes: PGC1
   Evidence: PMID 22345606
   Note: model.S(1588,1776) curated (PR #222)

78. PG phospholipase C (1-16:1, 2-18:1), mitochondrial membrane, EC 3.1.4.-
   H2O + phosphatidylglycerol (1-16:1, 2-18:1) => 2 H+ + glycerol 3-phosphate + diglyceride (1-16:1, 2-18:1)  (mitochondrial membrane)
   Genes: PGC1
   Evidence: PMID 22345606
   Note: model.S(1588,1777) curated (PR #222)

79. PC phospholipase D (1-16:0, 2-18:1), cell envelope, EC 3.1.4.4
   H+ + H2O + phosphatidylcholine (1-16:0, 2-18:1) => choline + phosphatidate (1-16:0, 2-18:1)  (cell envelope)
   Genes: SPO14
   Evidence: PMID 22345606
   Note: model.S(600,1782) curated (PR #222)

Subsystem: Glycerophospholipid metabolism